Clostridium_tyrobutyricum_UC7086_SEED_model (marcelo-nd/bacarena_DF): Taurine and hypotaurine metabolism
Organism: Clostridium tyrobutyricum UC7086
4 reactions and 4 genes.
The model file names no subsystems; reactions are grouped by the subsystem or pathway that their identifiers have in BiGG, VMH, KEGG or MetaCyc, so a group may be only a fragment of its pathway.

1. 3 Sulfo L alanine carboxy lyase taurine forming, EC 4.1.1.-, 4.1.1.15, 4.1.1.29
   H+ + L-Cysteate ⇌ CO2 + Taurine  (cytosol_0)
   Genes: fig|1212547.3.peg.2488

2. L-arginine:taurine amidinotransferase, EC 2.1.4.1
   L-Arginine + Taurine ⇌ Ornithine + Taurocyamine  (cytosol_0)
   Genes: fig|1212547.3.peg.2070

3. ATP:acetate phosphotransferase, EC 2.7.2.1, 2.7.2.15
   ATP + Acetate ⇌ ADP + Acetylphosphate  (cytosol_0)
   Genes: fig|1212547.3.peg.243

4. acetyl CoA phosphate acetyltransferase, EC 2.3.1.8
   Phosphate + Acetyl-CoA ⇌ CoA + Acetylphosphate  (cytosol_0)
   Genes: fig|1212547.3.peg.244

Genes: fig|1212547.3.peg.2488, fig|1212547.3.peg.243, fig|1212547.3.peg.2070, fig|1212547.3.peg.244